One subsystem of Path2Models BMID000000142522, a genome-scale metabolic model of Coprococcus catus GD/7: 2 reactions and 5 genes.
The model assigns no subsystems; reactions are grouped by the KEGG pathway of their KEGG reaction, so a group may be only a fragment of its pathway. Arrows are two-way because the pipeline did not curate directions.

reaction | equation | compartment | EC | gene rule | PMID
(S)-3-Hydroxybutanoyl-CoA hydro-lyase | H2O + crotonoyl-CoA(4-) <-> (S)-3-hydroxybutanoyl-CoA(4-) | intracellular | 4.2.1.-, 4.2.1.116, 4.2.1.17, 4.2.1.55 | CC1_00760 or CC1_14660 or CC1_27120 | -
3-hydroxy-5-oxohexanoyl-CoA:acetate CoA-transferase | acetate + 3-hydroxy-5- oxohexanoyl-CoA <-> acetyl-CoA(4-) + 3-hydroxy-5-oxohexanoate | intracellular | 2.8.3.-, 2.8.3.8 | CC1_15130 or CC1_33430 | -

Genes: CC1_00760, CC1_14660, CC1_27120, CC1_15130, CC1_33430

Subsystem: Aminobenzoate degradation